. (ModelSEED/MicrobiomeNotebooks): genome-scale metabolic model of Ruminococcus bromii
File Ruminococcus-bromii-ATCC-27255-MAF-2 in the GitHub repository ModelSEED/MicrobiomeNotebooks.

The model has 868 reactions, 874 metabolites and 505 genes. Metabolites by compartment: cytosol 783, extracellular 91.
The model file names no subsystems; reactions are grouped by the subsystem or pathway that their identifiers have in BiGG, VMH, KEGG or MetaCyc, so a group may be only a fragment of its pathway.

Subsystems (reactions, genes):
- Reactions with no subsystem: 187, 165
- Exchange and demand reactions: 94, 0
- Transport: 87, 50
- Purine metabolism: 54, 38
- Pyrimidine metabolism: 37, 29
- Fatty acid biosynthesis: 33, 16
- Phenylalanine, tyrosine and tryptophan biosynthesis: 20, 17
- Glycine, serine and threonine metabolism: 16, 13
- Cysteine and methionine metabolism: 15, 17
- Glycolysis / Gluconeogenesis: 14, 15
- Arginine and proline metabolism: 14, 11
- Alanine, aspartate and glutamate metabolism: 14, 18
- Nicotinate and nicotinamide metabolism: 14, 12
- Porphyrin and chlorophyll metabolism: 14, 7
- Valine, leucine and isoleucine biosynthesis: 13, 9
- Pantothenate and CoA biosynthesis: 11, 5
- Galactose metabolism: 10, 8
- Histidine metabolism: 10, 11
- Amino sugar and nucleotide sugar metabolism: 10, 9
- One carbon pool by folate: 10, 6
- Methane metabolism: 9, 4
- Terpenoid backbone biosynthesis: 9, 8
- Lysine biosynthesis: 9, 7
- Starch and sucrose metabolism: 7, 6
- Citrate cycle (TCA cycle): 7, 5
- Thiamine metabolism: 7, 7
- Glycerophospholipid metabolism: 7, 1
- Peptidoglycan biosynthesis: 6, 4
- Riboflavin metabolism: 6, 1
- biotin biosynthesis I: 6, 7
- methanofuran biosynthesis: 6, 0
- Propanoate metabolism: 5, 5
- Pentose phosphate pathway: 5, 5
- Pyruvate metabolism: 5, 6
- Vitamin B6 metabolism: 5, 3
- Benzoate degradation: 5, 2
- Streptomycin biosynthesis: 4, 4
- Valine, leucine and isoleucine degradation: 4, 2
- Butanoate metabolism: 4, 2
- archaetidylserine and archaetidylethanolamine biosynthesis: 4, 0
- Fructose and mannose metabolism: 3, 4
- Phenylalanine metabolism: 3, 7
- Folate biosynthesis: 3, 2
- Biotin metabolism: 3, 2
- Nitrogen metabolism: 3, 1
- D-Glutamine and D-glutamate metabolism: 3, 3
- Lysine degradation: 2, 1
- Pentose and glucuronate interconversions: 2, 2
- Taurine and hypotaurine metabolism: 2, 1
- Sulfur metabolism: 2, 5
- Carbon fixation in photosynthetic organisms: 2, 3
- Glyoxylate and dicarboxylate metabolism: 2, 5
- adenosylcobalamin biosynthesis II (aerobic): 2, 1
- D-Alanine metabolism: 2, 3
- Lipopolysaccharide biosynthesis: 2, 3
- Tryptophan metabolism: 2, 1
- long-chain fatty acid activation: 2, 2
- coenzyme M biosynthesis I: 2, 0
- archaetidylinositol biosynthesis: 2, 0
- S-adenosyl-L-methionine cycle I: 1, 1
- (aminomethyl)phosphonate degradation: 1, 1
- L-lysine biosynthesis I: 1, 1
- Butirosin and neomycin biosynthesis: 1, 1
- Ubiquinone and other terpenoid-quinone biosynthesis: 1, 4
- rubber biosynthesis: 1, 1
- glycerol degradation V: 1, 1
- Glutathione metabolism: 1, 2
- Glycerolipid metabolism: 1, 1
- 9-decynoate biosynthesis: 1, 2
- sedoheptulose bisphosphate bypass: 1, 2
- lactate biosynthesis (archaea): 1, 1
- thiazole biosynthesis II (aerobic bacteria): 1, 2
- superpathway of branched chain amino acid biosynthesis: 1, 1
- ATP biosynthesis: 1, 18
- thiamine diphosphate biosynthesis I (E. coli): 1, 1
- biotin biosynthesis II: 1, 1
- methylerythritol phosphate pathway I: 1, 1
- thioredoxin pathway: 1, 2
- thiazole biosynthesis I (facultative anaerobic bacteria): 1, 1
- glycogen degradation I: 1, 1
- thiazole component of thiamine diphosphate biosynthesis I: 1, 3
- tetrahydromethanopterin biosynthesis: 1, 1
- aminopropanol phosphate biosynthesis II: 1, 0
- L-lysine degradation VII: 1, 0
- Tyrosine metabolism: 1, 0
- TCA cycle IV (2-oxoglutarate decarboxylase): 1, 0

Biomass reaction GramNegativeBiomass: 0.0332 DNA + 0.6256 Protein + 0.2202 mRNA + 0.00548423 CoM + 0.00548423 5-O-({[(2S)-1-{[(1S)-1-carboxylato-4-{[(1S)-1-carboxylato-4-{[(1S)-1,3-dicarboxylatopropyl]amino}-4-oxobutyl]amino}-4-oxobutyl]amino}-1-oxopropan-2-yl]oxy}phosphinato)-1-deoxy-1-(8-hydroxy-2,4-dioxo-2H-pyrimido[4,5-b]quinolin-3-id-10(4H)-yl)-D-ribitol + 0.00548423 Calomide + 0.00548423 HTP + 0.00548423 Tetrahydrofolate + 0.00548423 Acetyl-CoA + 0.00548423 CoA + 0.00548423 NAD + 0.00548423 NADH + 0.00548423 NADP + 0.00548423 NADPH + 0.00548423 Succinyl-CoA + 0.00548423 methanofuran b + 0.00548423 Putrescine + 0.00548423 Spermidine + 0.00548423 ACP + 0.0106068 2,3-bis-O-geranylgeranyl-sn-glycero-1-phosphoethanolamine + 0.0106068 (2S)-2,3-bis{[(3R,7R,11R)-3,7,11,15-tetramethylhexadecyl]oxy}propyl (1S,2R,3S,4S,5R,6R)-2,3,4,6-tetrahydroxy-5-(phosphonatooxy)cyclohexyl phosphate + 0.0106068 2,3-O-diphytanyl-sn-glycero-1-phospho-myo-inositol + 0.0106068 2,3-O-phytanyl-sn-glycero-1-phosphoethanolamine + 0.0106068 (2S,8S,12E,16E,20E)-2-azaniumyl-13,17,21,25-tetramethyl-5-oxido-8-{[(2E,6E,10E)-3,7,11,15-tetramethylhexadeca-2,6,10,14-tetraen-1-yl]oxy}-4,6,10-trioxa-5-phosphahexacosa-12,16,20,24-tetraen-1-oate 5-oxide + 0.0106068 (2S,8S,13R,17R,21R)-2-azaniumyl-13,17,21,25-tetramethyl-5-oxido-8-{[(3R,7R,11R)-3,7,11,15-tetramethylhexadecyl]oxy}-4,6,10-trioxa-5-phosphahexacosan-1-oate 5-oxide + 0.00432681 UDP-glucose + 0.00432681 UDP-galactose + 0.00432681 UDP-N-acetyl-D-galactosamine + 0.00432681 UDPglucuronate + 40 ATP + 40 H2O => 0.00548423 Dimethylbenzimidazole + 0.00548423 Cobinamide + 39.9945 ADP + 0.00548423 apo-ACP + 39.9945 Phosphate + 40 H+ + Biomass